Pathway: One carbon pool by folate - Clostridium botulinum F 230613
KEGG pathway cbm00670
Organism: Clostridium botulinum F 230613 (Prokaryotes > Bacteria > Clostridia > Clostridium)
The steps and any description are KEGG's general ones. This genome's genes are matched to them by orthology.
Class: Metabolism > Metabolism of cofactors and vitamins

[C1-unit interconversion, prokaryotes (module M00140, complete in this genome)]
Step 1: Tetrahydrofolate <=> 5,10-Methylenetetrahydrofolate. 5,10-Methylenetetrahydrofolate + Glycine + H2O <=> Tetrahydrofolate + L-Serine (R00945, EC 2.1.2.1). Catalysed by glycine hydroxymethyltransferase: glyA (CBF_2650).
Step 2: 5,10-Methylenetetrahydrofolate <=> 5,10-Methenyltetrahydrofolate. 5,10-Methylenetetrahydrofolate + NADP+ <=> 5,10-Methenyltetrahydrofolate + NADPH (R01220, EC 1.5.1.5). Catalysed by methylenetetrahydrofolate dehydrogenase (NADP+) / methenyltetrahydrofolate cyclohydrolase: folD (CBF_1227).
Step 3: 5,10-Methenyltetrahydrofolate <=> 10-Formyltetrahydrofolate. 5,10-Methenyltetrahydrofolate + H2O <=> 10-Formyltetrahydrofolate + H+ (R01655, EC 3.5.4.9). Catalysed by methylenetetrahydrofolate dehydrogenase (NADP+) / methenyltetrahydrofolate cyclohydrolase: folD; methenyltetrahydrofolate cyclohydrolase: fchA (CBF_1226).
Step 4: 10-Formyltetrahydrofolate <=> Tetrahydrofolate. Tetrahydrofolate + Formate + ATP <=> ADP + Orthophosphate + 10-Formyltetrahydrofolate (R00943, EC 6.3.4.3). Catalysed by formate--tetrahydrofolate ligase: fhs (CBF_3707).

[Further reactions]
* L-Methionine => S-Adenosyl-L-methionine. Orthophosphate + Diphosphate + S-Adenosyl-L-methionine <=> ATP + L-Methionine + H2O (R00177, EC 2.5.1.6). Catalysed by S-adenosylmethionine synthetase: metK (CBF_0200).
* 5-Methyltetrahydrofolate <=> Tetrahydrofolate. 5-Methyltetrahydrofolate + L-Homocysteine <=> Tetrahydrofolate + L-Methionine (R00946, EC 2.1.1.13). Catalysed by 5-methyltetrahydrofolate--homocysteine methyltransferase: CBF_1683.
* Tetrahydrofolate <=> 5,10-Methylenetetrahydrofolate. [Protein]-S8-aminomethyldihydrolipoyllysine + Tetrahydrofolate <=> Dihydrolipoylprotein + 5,10-Methylenetetrahydrofolate + Ammonia (R04125, EC 2.1.2.10). Catalysed by glycine cleavage system T protein (aminomethyltransferase): CBF_0732.
* 5,10-Methylenetetrahydrofolate <=> Dihydrofolate. dUMP + 5,10-Methylenetetrahydrofolate <=> Dihydrofolate + dTMP (R02101, EC 2.1.1.45). Catalysed by thymidylate synthase: thyA (CBF_0824).
* 5,10-Methylenetetrahydrofolate <=> Tetrahydrofolate. 5,10-Methylenetetrahydrofolate + dUMP + NADPH + H+ <=> Tetrahydrofolate + dTMP + NADP+ (R06613, EC 2.1.1.148). Catalysed by thymidylate synthase (FAD): thyX (CBF_3672).
* 5,10-Methylenetetrahydrofolate => 5-Methyltetrahydrofolate. 5-Methyltetrahydrofolate + NAD+ <=> 5,10-Methylenetetrahydrofolate + NADH + H+ (R07168, EC 1.5.1.54). Catalysed by methylenetetrahydrofolate reductase (NADH): CBF_1681.
* 5,10-Methenyltetrahydrofolate => Folinic acid. Folinic acid <=> 5,10-Methenyltetrahydrofolate + H2O (R02300, EC 2.1.2.10). Catalysed by glycine cleavage system T protein (aminomethyltransferase): CBF_0732.
* Folinic acid => 5,10-Methenyltetrahydrofolate. ATP + Folinic acid + H+ <=> ADP + Orthophosphate + 5,10-Methenyltetrahydrofolate (R02301, EC 6.3.3.2). Catalysed by 5-formyltetrahydrofolate cyclo-ligase: CBF_2662.
* 5,10-Methenyltetrahydrofolate => Tetrahydrofolate. 5'-Phosphoribosylglycinamide + 5,10-Methenyltetrahydrofolate + H2O <=> 5'-Phosphoribosyl-N-formylglycinamide + Tetrahydrofolate (R04326, EC 2.1.2.2). Catalysed by phosphoribosylglycinamide formyltransferase 1: purN (CBF_2923).
* 10-Formyltetrahydrofolate <=> Tetrahydrofolate. 10-Formyltetrahydrofolate + 5'-Phosphoribosylglycinamide <=> Tetrahydrofolate + 5'-Phosphoribosyl-N-formylglycinamide (R04325, EC 2.1.2.2). Catalysed by phosphoribosylglycinamide formyltransferase 1: purN.
* 10-Formyltetrahydrofolate <=> Tetrahydrofolate. 10-Formyltetrahydrofolate + 1-(5'-Phosphoribosyl)-5-amino-4-imidazolecarboxamide <=> Tetrahydrofolate + 1-(5'-Phosphoribosyl)-5-formamido-4-imidazolecarboxamide (R04560, EC 2.1.2.3). Catalysed by phosphoribosylaminoimidazolecarboxamide formyltransferase / IMP cyclohydrolase: purH (CBF_2922).

[Other genes on the map]
* gcvPA (CBF_0734): glycine cleavage system P protein, subunit 1 [K00282; EC 1.4.4.2]
* CBF_0735: glycine dehydrogenase (decarboxylating) [K00283; EC 1.4.4.2]
* lpdA (CBF_0736): dihydrolipoyl dehydrogenase [K00382; EC 1.8.1.4]
* acoL (CBF_1693): TPP-dependent acetoin dehydrogenase complex, E3 component, dihydrolipoamide dehydrogenase [K00382; EC 1.8.1.4]
* gcvH (CBF_0733): glycine cleavage system H protein [K02437]

[Compounds on the reference map, across all species]
Tetrahydrofolate; 5,10-Methylenetetrahydrofolate; 10-Formyltetrahydrofolate; Dihydrofolate; 5-Methyltetrahydrofolate; 5,10-Methenyltetrahydrofolate; Folate; 5-Formiminotetrahydrofolate; Folinic acid

[Modules complete in this genome]
* C1-unit interconversion, prokaryotes (M00140)
* Glycine cleavage system (M00621)

[Related pathways]
* Folate biosynthesis
